Pathway: Biosynthesis of secondary metabolites - Phyllobacterium pellucidum (part 2 of 2)
KEGG pathway pped01110
Organism: Phyllobacterium pellucidum (Prokaryotes > Bacteria > Alphaproteobacteria > Phyllobacterium)
Genes are placed on KEGG's reference pathway by orthology. The organism may not use every step.
Only part of this genome's gene assignments is listed here.

Further reactions:
- (R)-Pantoate + beta-Alanine <=> Pantothenate. ATP + (R)-Pantoate + beta-Alanine <=> AMP + Diphosphate + Pantothenate (R02473, EC 6.3.2.1). Catalysed by pantoate--beta-alanine ligase: panC (LLE51_008555).
- O-Phospho-L-homoserine <=> L-Threonine. O-Phospho-L-homoserine + H2O <=> L-Threonine + Orthophosphate (R01466, EC 4.2.3.1). Catalysed by threonine synthase: thrC (LLE51_007370).
- Acetyl-CoA <=> Malonyl-CoA. ATP + Acetyl-CoA + HCO3- <=> ADP + Orthophosphate + Malonyl-CoA (R00742, EC 6.4.1.2). Catalysed by acetyl-CoA carboxylase, biotin carboxylase subunit: accC (LLE51_012120); acetyl-CoA carboxylase carboxyl transferase subunit beta: accD (LLE51_002745); acetyl-CoA carboxylase biotin carboxyl carrier protein: accB (LLE51_012115).
- Acetaldehyde <=> Acetate. Acetaldehyde + NAD+ + H2O <=> Acetate + NADH + H+ (R00710, EC 1.2.1.3). Catalysed by aldehyde dehydrogenase (NAD+): LLE51_006170.
- Acetate <=> Acetyl-CoA. ATP + Acetate + CoA <=> AMP + Diphosphate + Acetyl-CoA (R00235, EC 6.2.1.1). Catalysed by acetyl-CoA synthetase: acs (LLE51_001810).
- Malonyl-CoA <=> Dodecanoyl-[acyl-carrier protein]. Malonyl-CoA + Acetyl-CoA <=> Dodecanoyl-[acyl-carrier protein] (R11671). Catalysed by 3-oxoacyl-[acyl-carrier protein] reductase: LLE51_003170, LLE51_003205, fabG (LLE51_008765); enoyl-[acyl-carrier protein] reductase I: fabI (LLE51_005100), fabI (LLE51_007205).
- Oxaloacetate <=> Phosphoenolpyruvate. ATP + Oxaloacetate <=> ADP + Phosphoenolpyruvate + CO2 (R00341, EC 4.1.1.49). Catalysed by phosphoenolpyruvate carboxykinase (ATP): LLE51_002675.
- Pyruvate <=> Phosphoenolpyruvate. ATP + Pyruvate <=> ADP + Phosphoenolpyruvate (R00200, EC 2.7.1.40). Catalysed by pyruvate kinase: pyk (LLE51_001170).
- Pyruvate <=> Acetyl-CoA. Pyruvate + CoA + NAD+ <=> Acetyl-CoA + CO2 + NADH + H+ (R00209, EC 1.2.1.104). Catalysed by pyruvate dehydrogenase E1 component subunit alpha: pdhA (LLE51_010585); dihydrolipoyl dehydrogenase: lpdA.
- Dimethylallyl diphosphate <=> tRNA containing 6-isopentenyladenosine. Dimethylallyl diphosphate + tRNA adenine <=> Diphosphate + tRNA containing 6-isopentenyladenosine (R01122, EC 2.5.1.75). Catalysed by tRNA dimethylallyltransferase: miaA (LLE51_014305).
- 2-Oxoglutarate <=> Succinyl-CoA. 2-Oxoglutarate + CoA + NAD+ <=> Succinyl-CoA + CO2 + NADH + H+ (R08549, EC 1.2.1.105). Catalysed by dihydrolipoyl dehydrogenase: lpdA; 2-oxoglutarate dehydrogenase E2 component (dihydrolipoamide succinyltransferase): odhB (LLE51_002245).
- L-Glutamate <=> 2-Oxoglutarate. 2 L-Glutamate + NADP+ <=> L-Glutamine + 2-Oxoglutarate + NADPH + H+ (R00114, EC 1.4.1.13). Catalysed by glutamate synthase (NADPH) large chain: gltB (LLE51_016540).
- L-Glutamate <=> L-Glutamyl 5-phosphate. ATP + L-Glutamate <=> ADP + L-Glutamyl 5-phosphate (R00239, EC 2.7.2.11). Catalysed by glutamate 5-kinase: proB (LLE51_001540).
- N-Acetyl-L-glutamate <=> N-Acetyl-L-glutamate 5-phosphate. ATP + N-Acetyl-L-glutamate <=> ADP + N-Acetyl-L-glutamate 5-phosphate (R02649, EC 2.7.2.8). Catalysed by acetylglutamate kinase: argB (LLE51_004875).
- Uroporphyrinogen I <=> Coproporphyrinogen I. Uroporphyrinogen I <=> Coproporphyrinogen I + 4 CO2 (R04972, EC 4.1.1.37). Catalysed by uroporphyrinogen decarboxylase: hemE.
- 3-Phospho-D-glycerate <=> 3-Phosphonooxypyruvate. 3-Phospho-D-glycerate + NAD+ <=> 3-Phosphonooxypyruvate + NADH + H+ (R01513, EC 1.1.1.95). Catalysed by D-3-phosphoglycerate dehydrogenase / 2-oxoglutarate reductase: serA (LLE51_000720).
- L-Serine <=> Pyruvate. L-Serine <=> Pyruvate + Ammonia (R00220, EC 4.3.1.19). Catalysed by threonine dehydratase: ilvA (LLE51_012640).
- L-Serine <=> O-Phospho-L-serine. O-Phospho-L-serine + H2O <=> L-Serine + Orthophosphate (R00582, EC 3.1.3.3). Catalysed by phosphoserine phosphatase: serB (LLE51_014310).
- 2-(2'-Methylthio)ethylmalic acid <=> 3-(2'-Methylthio)ethylmalic acid (R08620, EC 4.2.1.170). Catalysed by 3-isopropylmalate/(R)-2-methylmalate dehydratase large subunit: leuC.
- 2-Phospho-D-glycerate <=> Phosphoenolpyruvate. 2-Phospho-D-glycerate <=> Phosphoenolpyruvate + H2O (R00658, EC 4.2.1.11). Catalysed by enolase 1/2/3: eno (LLE51_010575).
- Ammonia <=> L-Glutamine. L-Glutamine + H2O <=> L-Glutamate + Ammonia (R00256, EC 3.5.1.2, 6.3.5.5). Catalysed by glutaminase: LLE51_013145; carbamoyl-phosphate synthase large subunit: carB; carbamoyl-phosphate synthase small subunit: carA; phosphoribosylformylglycinamidine synthase subunit PurQ / glutaminase: purQ (LLE51_013110).
- L-Proline <=> (S)-1-Pyrroline-5-carboxylate. L-Proline + NAD+ <=> (S)-1-Pyrroline-5-carboxylate + NADH + H+ (R01248, EC 1.5.1.2). Catalysed by pyrroline-5-carboxylate reductase: proC (LLE51_006130).
- L-Proline <=> (S)-1-Pyrroline-5-carboxylate. L-Proline + NADP+ <=> (S)-1-Pyrroline-5-carboxylate + NADPH + H+ (R01251, EC 1.5.1.2). Catalysed by pyrroline-5-carboxylate reductase: proC.
- L-Proline <=> (S)-1-Pyrroline-5-carboxylate. L-Proline + Quinone <=> (S)-1-Pyrroline-5-carboxylate + Hydroquinone (R01253, EC 1.5.5.2). Catalysed by RHH-type transcriptional regulator, proline utilization regulon repressor / proline dehydrogenase / delta 1-pyrroline-5-carboxylate dehydrogenase: putA (LLE51_015810).
- ATP + Glycerol <=> ADP + sn-Glycerol 3-phosphate (R00847, EC 2.7.1.30). Catalysed by glycerol kinase: glpK (LLE51_004080).
- Links D-Glyceraldehyde and D-Glycerate. D-Glyceraldehyde + NAD+ + H2O <=> D-Glycerate + NADH + H+ (R01752, EC 1.2.1.3). Catalysed by aldehyde dehydrogenase (NAD+): LLE51_006170.
- Phosphatidylcholine <=> 1,2-Diacyl-sn-glycerol. Phosphatidylcholine + H2O <=> 1,2-Diacyl-sn-glycerol + Choline phosphate (R01312, EC 3.1.4.3). Catalysed by phospholipase C: LLE51_007450, LLE51_007455, LLE51_012450.
- Phosphatidylethanolamine <=> 1,2-Diacyl-sn-glycerol. Phosphatidylethanolamine + H2O <=> 1,2-Diacyl-sn-glycerol + Ethanolamine phosphate (R02052, EC 3.1.4.3). Catalysed by phospholipase C: LLE51_007450, LLE51_007455, LLE51_012450.
- ADP <=> ATP. ATP + NDP <=> ADP + Nucleoside triphosphate (R00331, EC 2.7.4.6). Catalysed by nucleoside-diphosphate kinase: ndk (LLE51_008880).
- N-Acetyl-L-glutamate 5-semialdehyde <=> N-Acetyl-L-glutamate 5-phosphate. N-Acetyl-L-glutamate 5-semialdehyde + Orthophosphate + NADP+ <=> N-Acetyl-L-glutamate 5-phosphate + NADPH + H+ (R03443, EC 1.2.1.38). Catalysed by N-acetyl-gamma-glutamyl-phosphate reductase: argC (LLE51_009405).
- L-Ornithine <=> Putrescine. L-Ornithine <=> Putrescine + CO2 (R00670, EC 4.1.1.17). Catalysed by ornithine decarboxylase: LLE51_014700, odc2 (LLE51_016400).
- sn-Glycerol 3-phosphate <=> Glycerone phosphate. sn-Glycerol 3-phosphate + FAD <=> Glycerone phosphate + FADH2 (R00848, EC 1.1.5.3). Catalysed by glycerol-3-phosphate dehydrogenase: glpD (LLE51_003515).
- 2-Polyprenyl-6-methoxyphenol <=> 2-Polyprenyl-6-methoxy-1,4-benzoquinone. 2-Polyprenyl-6-methoxyphenol + Oxygen <=> 2-Polyprenyl-6-methoxy-1,4-benzoquinone + H2O (R08773, EC 1.14.13.-). Catalysed by 2-octaprenyl-6-methoxyphenol hydroxylase: LLE51_011320.
- D-Glyceraldehyde 3-phosphate <=> Glycerone phosphate (R01015, EC 5.3.1.1). Catalysed by triosephosphate isomerase (TIM): tpiA (LLE51_010540).
- D-Glyceraldehyde 3-phosphate <=> 3-Phospho-D-glyceroyl phosphate. D-Glyceraldehyde 3-phosphate + Orthophosphate + NAD+ <=> 3-Phospho-D-glyceroyl phosphate + NADH + H+ (R01061, EC 1.2.1.12). Catalysed by glyceraldehyde 3-phosphate dehydrogenase (phosphorylating): gap (LLE51_001280).
- D-Glyceraldehyde 3-phosphate + D-Fructose 6-phosphate <=> D-Erythrose 4-phosphate + D-Xylulose 5-phosphate. D-Fructose 6-phosphate + D-Glyceraldehyde 3-phosphate <=> D-Erythrose 4-phosphate + D-Xylulose 5-phosphate (R01067, EC 2.2.1.1). Catalysed by transketolase: tkt (LLE51_001285).
- D-Glyceraldehyde 3-phosphate + Sedoheptulose 7-phosphate <=> D-Xylulose 5-phosphate + D-Ribose 5-phosphate. Sedoheptulose 7-phosphate + D-Glyceraldehyde 3-phosphate <=> D-Ribose 5-phosphate + D-Xylulose 5-phosphate (R01641, EC 2.2.1.1). Catalysed by transketolase: tkt.
- D-Ribose 5-phosphate <=> D-Ribulose 5-phosphate (R01056, EC 5.3.1.6). Catalysed by ribose 5-phosphate isomerase A: rpiA (LLE51_013485).
- D-Glyceraldehyde 3-phosphate + Sedoheptulose 7-phosphate <=> D-Erythrose 4-phosphate + D-Fructose 6-phosphate. Sedoheptulose 7-phosphate + D-Glyceraldehyde 3-phosphate <=> D-Erythrose 4-phosphate + D-Fructose 6-phosphate (R08575, EC 2.2.1.2). Catalysed by transaldolase: fsa (LLE51_001785).
- D-Fructose 6-phosphate <=> D-Fructose 1,6-bisphosphate. D-Fructose 1,6-bisphosphate + H2O <=> D-Fructose 6-phosphate + Orthophosphate (R00762, EC 3.1.3.11). Catalysed by fructose-1,6-bisphosphatase II / sedoheptulose-1,7-bisphosphatase: glpX (LLE51_012215).
- 2-Oxoadipate <=> Glutaryl-CoA. 2-Oxoadipate + CoA + NAD+ <=> Glutaryl-CoA + CO2 + NADH + H+ (R01933, EC 1.2.1.-). Catalysed by dihydrolipoyl dehydrogenase: lpdA; 2-oxoglutarate dehydrogenase E2 component (dihydrolipoamide succinyltransferase): odhB.
- Indole <=> L-Tryptophan. L-Serine + Indole <=> L-Tryptophan + H2O (R00674, EC 4.2.1.20). Catalysed by tryptophan synthase alpha chain: trpA.
- L-Arginine <=> Urea + L-Ornithine. L-Arginine + H2O <=> L-Ornithine + Urea (R00551, EC 3.5.3.1). Catalysed by arginase: rocF (LLE51_010290).
- Agmatine <=> Putrescine. Agmatine + H2O <=> Putrescine + Urea (R01157, EC 3.5.3.11). Catalysed by agmatinase: speB (LLE51_009410).
- (S)-Malate <=> Fumarate. (S)-Malate <=> Fumarate + H2O (R01082, EC 4.2.1.2). Catalysed by fumarate hydratase, class II: fumC (LLE51_006475).
- alpha-D-Glucose 6-phosphate <=> beta-D-Glucose 6-phosphate (R02739, EC 5.3.1.9). Catalysed by glucose-6-phosphate isomerase: pgi (LLE51_003940).
- beta-D-Glucose 6-phosphate <=> D-Glucono-1,5-lactone 6-phosphate. beta-D-Glucose 6-phosphate + NADP+ <=> D-Glucono-1,5-lactone 6-phosphate + NADPH + H+ (R02736, EC 1.1.1.363, 1.1.1.49). Catalysed by glucose-6-phosphate 1-dehydrogenase: zwf (LLE51_006165).
- D-Glucono-1,5-lactone 6-phosphate <=> 6-Phospho-D-gluconate. D-Glucono-1,5-lactone 6-phosphate + H2O <=> 6-Phospho-D-gluconate (R02035, EC 3.1.1.31). Catalysed by 6-phosphogluconolactonase: pgl (LLE51_006160).
- 6-Phospho-D-gluconate <=> D-Ribulose 5-phosphate. 6-Phospho-D-gluconate + NADP+ <=> D-Ribulose 5-phosphate + CO2 + NADPH + H+ (R01528, EC 1.1.1.44). Catalysed by 6-phosphogluconate dehydrogenase: gnd (LLE51_008250), gndA (LLE51_016385).
- 6-Phospho-D-gluconate <=> D-Ribulose 5-phosphate. 6-Phospho-D-gluconate + NAD+ <=> D-Ribulose 5-phosphate + CO2 + NADH + H+ (R10221, EC 1.1.1.343). Catalysed by 6-phosphogluconate dehydrogenase: gnd, gndA.
- beta-D-Glucose 6-phosphate <=> D-Glucono-1,5-lactone 6-phosphate. beta-D-Glucose 6-phosphate + NAD+ <=> D-Glucono-1,5-lactone 6-phosphate + NADH + H+ (R10907, EC 1.1.1.363). Catalysed by glucose-6-phosphate 1-dehydrogenase: zwf.
- alpha-D-Glucose 6-phosphate <=> beta-D-Fructose 6-phosphate (R02740, EC 5.3.1.9). Catalysed by glucose-6-phosphate isomerase: pgi.
- alpha-D-Glucose 6-phosphate <=> D-Fructose 6-phosphate (R13199, EC 5.3.1.9). Catalysed by glucose-6-phosphate isomerase: pgi.
- D-Gluconic acid <=> 6-Phospho-D-gluconate. ATP + D-Gluconic acid <=> ADP + 6-Phospho-D-gluconate (R01737, EC 2.7.1.12). Catalysed by gluconokinase: LLE51_000005.
- D-Glucose 6-phosphate <=> D-Fructose 6-phosphate (R00771, EC 5.3.1.9). Catalysed by glucose-6-phosphate isomerase: pgi.
- L-Homoserine <=> O-Succinyl-L-homoserine. Succinyl-CoA + L-Homoserine <=> CoA + O-Succinyl-L-homoserine (R01777, EC 2.3.1.46). Catalysed by homoserine O-succinyltransferase/O-acetyltransferase: metA (LLE51_017535).
- Succinate <=> Succinyl-CoA. ATP + Succinate + CoA <=> ADP + Orthophosphate + Succinyl-CoA (R00405, EC 6.2.1.5). Catalysed by succinyl-CoA synthetase alpha subunit: sucD (LLE51_002255); succinyl-CoA synthetase beta subunit: sucC (LLE51_002260).
- Succinate <=> Fumarate. Quinone + Succinate <=> Hydroquinone + Fumarate (R02164, EC 1.3.5.1). Catalysed by succinate dehydrogenase flavoprotein subunit: sdhA (LLE51_002150); succinate dehydrogenase iron-sulfur subunit: LLE51_002145; succinate dehydrogenase membrane anchor subunit: sdhD (LLE51_002155).
- L-Threonine <=> 2-Oxobutanoate. L-Threonine <=> 2-Oxobutanoate + Ammonia (R00996, EC 4.3.1.19). Catalysed by threonine dehydratase: ilvA.
- Penicillin <=> 6-Aminopenicillanate. Penicillin + H2O <=> Carboxylate + 6-Aminopenicillanate (R02170, EC 3.5.1.11). Catalysed by penicillin G amidase: LLE51_013570.
- Penicillin <=> Penicilloic acid. Penicillin + H2O <=> Penicilloic acid (R06363, EC 3.5.2.6). Catalysed by beta-lactamase class A: bla (LLE51_008140).
- Fe-coproporphyrin III <=> Coproporphyrin III. Fe-coproporphyrin III + 2 H+ <=> Coproporphyrin III + Fe2+ (R11329, EC 4.99.1.9). Catalysed by protoporphyrin/coproporphyrin ferrochelatase: hemH.
- Aminofructose 6-phosphate <=> Iminoerythrose 4-phosphate. Aminofructose 6-phosphate + D-Ribose 5-phosphate <=> Iminoerythrose 4-phosphate + Sedoheptulose 7-phosphate (R06590, EC 2.2.1.1). Catalysed by transketolase: tkt.
- IMP <=> 1-(5'-Phosphoribosyl)-5-formamido-4-imidazolecarboxamide. IMP + H2O <=> 1-(5'-Phosphoribosyl)-5-formamido-4-imidazolecarboxamide (R01127, EC 3.5.4.10). Catalysed by phosphoribosylaminoimidazolecarboxamide formyltransferase / IMP cyclohydrolase: purH (LLE51_001860).
- Xanthosine 5'-phosphate <=> Xanthine. Xanthosine 5'-phosphate + Diphosphate <=> Xanthine + 5-Phospho-alpha-D-ribose 1-diphosphate (R02142, EC 2.4.2.22, 2.4.2.8). Catalysed by hypoxanthine phosphoribosyltransferase: hpt (LLE51_000330); xanthine phosphoribosyltransferase: gpt (LLE51_012685).
- Xanthosine 5'-phosphate <=> Xanthosine. Xanthosine 5'-phosphate + H2O <=> Xanthosine + Orthophosphate (R02719, EC 3.1.3.5). Catalysed by 5'/3'-nucleotidase: surE (LLE51_012385).
- Xanthosine <=> Xanthine. Xanthosine + Orthophosphate <=> Xanthine + alpha-D-Ribose 1-phosphate (R02297, EC 2.4.2.1). Catalysed by purine-nucleoside phosphorylase: LLE51_003835.
- Sulfate <=> Adenylyl sulfate. ATP + Sulfate <=> Diphosphate + Adenylyl sulfate (R00529, EC 2.7.7.4). Catalysed by bifunctional enzyme CysN/CysC: cysN (LLE51_007560); sulfate adenylyltransferase subunit 2: cysD (LLE51_007555).
- 5-Phosphoribosylamine <=> 5-Phospho-alpha-D-ribose 1-diphosphate. 5-Phosphoribosylamine + Diphosphate + L-Glutamate <=> L-Glutamine + 5-Phospho-alpha-D-ribose 1-diphosphate + H2O (R01072, EC 2.4.2.14). Catalysed by amidophosphoribosyltransferase: purF (LLE51_008710).
- Butanoyl-CoA <=> Crotonoyl-CoA. Butanoyl-CoA + FAD <=> FADH2 + Crotonoyl-CoA (R01175, EC 1.3.8.7). Catalysed by acyl-CoA dehydrogenase: LLE51_010240.
- Apo-[acyl-carrier protein] <=> Acyl-carrier protein. CoA + Apo-[acyl-carrier protein] <=> Adenosine 3',5'-bisphosphate + Acyl-carrier protein (R01625, EC 2.7.8.7). Catalysed by holo-[acyl-carrier protein] synthase: acpS (LLE51_008485).
- (S)-2-Methylbutanoyl-CoA <=> 2-Methylbut-2-enoyl-CoA. (S)-2-Methylbutanoyl-CoA + Acceptor <=> 2-Methylbut-2-enoyl-CoA + Reduced acceptor (R03172, EC 1.3.8.7). Catalysed by acyl-CoA dehydrogenase: LLE51_010240.
- 5-Phosphoribosylamine <=> 5'-Phosphoribosylglycinamide. ATP + 5-Phosphoribosylamine + Glycine <=> ADP + Orthophosphate + 5'-Phosphoribosylglycinamide (R04144, EC 6.3.4.13). Catalysed by phosphoribosylamine---glycine ligase: purD (LLE51_007165).
- 5'-Phosphoribosylglycinamide <=> 5'-Phosphoribosyl-N-formylglycinamide. 10-Formyltetrahydrofolate + 5'-Phosphoribosylglycinamide <=> Tetrahydrofolate + 5'-Phosphoribosyl-N-formylglycinamide (R04325, EC 2.1.2.2). Catalysed by phosphoribosylglycinamide formyltransferase 1: purN (LLE51_008955).
- 5'-Phosphoribosyl-N-formylglycinamide <=> 2-(Formamido)-N1-(5'-phosphoribosyl)acetamidine. ATP + 5'-Phosphoribosyl-N-formylglycinamide + L-Glutamine + H2O <=> ADP + Orthophosphate + 2-(Formamido)-N1-(5'-phosphoribosyl)acetamidine + L-Glutamate (R04463, EC 6.3.5.3). Catalysed by phosphoribosylformylglycinamidine synthase subunit PurS: purS (LLE51_013095); phosphoribosylformylglycinamidine synthase subunit PurQ / glutaminase: purQ; phosphoribosylformylglycinamidine synthase subunit PurL: purL (LLE51_008440).
- 2-(Formamido)-N1-(5'-phosphoribosyl)acetamidine <=> Aminoimidazole ribotide. ATP + 2-(Formamido)-N1-(5'-phosphoribosyl)acetamidine <=> ADP + Orthophosphate + Aminoimidazole ribotide (R04208, EC 6.3.3.1). Catalysed by phosphoribosylformylglycinamidine cyclo-ligase: purM (LLE51_008960).
- 1-(5-Phospho-D-ribosyl)-5-amino-4-imidazolecarboxylate <=> 1-(5'-Phosphoribosyl)-5-amino-4-(N-succinocarboxamide)-imidazole. ATP + 1-(5-Phospho-D-ribosyl)-5-amino-4-imidazolecarboxylate + L-Aspartate <=> ADP + Orthophosphate + 1-(5'-Phosphoribosyl)-5-amino-4-(N-succinocarboxamide)-imidazole (R04591, EC 6.3.2.6). Catalysed by phosphoribosylaminoimidazole-succinocarboxamide synthase: LLE51_006355.
- 1-(5'-Phosphoribosyl)-5-amino-4-(N-succinocarboxamide)-imidazole <=> 1-(5'-Phosphoribosyl)-5-amino-4-imidazolecarboxamide. 1-(5'-Phosphoribosyl)-5-amino-4-(N-succinocarboxamide)-imidazole <=> Fumarate + 1-(5'-Phosphoribosyl)-5-amino-4-imidazolecarboxamide (R04559, EC 4.3.2.2). Catalysed by adenylosuccinate lyase: purB (LLE51_013065).
- 1-(5'-Phosphoribosyl)-5-amino-4-imidazolecarboxamide <=> 1-(5'-Phosphoribosyl)-5-formamido-4-imidazolecarboxamide. 10-Formyltetrahydrofolate + 1-(5'-Phosphoribosyl)-5-amino-4-imidazolecarboxamide <=> Tetrahydrofolate + 1-(5'-Phosphoribosyl)-5-formamido-4-imidazolecarboxamide (R04560, EC 2.1.2.3). Catalysed by phosphoribosylaminoimidazolecarboxamide formyltransferase / IMP cyclohydrolase: purH.
- 2-Octaprenyl-3-methyl-5-hydroxy-6-methoxy-1,4-benzoquinone <=> Ubiquinone-8. 2-Octaprenyl-3-methyl-5-hydroxy-6-methoxy-1,4-benzoquinone + S-Adenosyl-L-methionine <=> Ubiquinone-8 + S-Adenosyl-L-homocysteine (R05614, EC 2.1.1.64). Catalysed by 2-polyprenyl-6-hydroxyphenyl methylase / 3-demethylubiquinone-9 3-methyltransferase: ubiG.
- UDP-glucose <=> D-Glucose 1-phosphate. UTP + D-Glucose 1-phosphate <=> Diphosphate + UDP-glucose (R00289, EC 2.7.7.9). Catalysed by UTP--glucose-1-phosphate uridylyltransferase: galU (LLE51_016515).
- alpha,alpha'-Trehalose 6-phosphate <=> alpha,alpha-Trehalose. alpha,alpha'-Trehalose 6-phosphate + H2O <=> alpha,alpha-Trehalose + Orthophosphate (R02778, EC 3.1.3.12). Catalysed by trehalose 6-phosphate phosphatase: otsB (LLE51_010685).
- (S)-3-Methyl-2-oxopentanoic acid + Enzyme N6-(lipoyl)lysine <=> [Dihydrolipoyllysine-residue (2-methylpropanoyl)transferase] S-(2-methylbutanoyl)dihydrolipoyllysine + CO2 (R04225, EC 1.2.4.4). Catalysed by 2-oxoisovalerate dehydrogenase E1 component subunit alpha: LLE51_010100.
- Enzyme N6-(dihydrolipoyl)lysine + NAD+ <=> Enzyme N6-(lipoyl)lysine + NADH + H+ (R07618, EC 1.8.1.4). Catalysed by dihydrolipoyl dehydrogenase: lpdA.

Other genes on the map:
- ppdK (LLE51_007425): pyruvate, orthophosphate dikinase [K01006; EC 2.7.9.1]
- plsX (LLE51_009270): phosphate acyltransferase [K03621; EC 2.3.1.274]

Modules complete in this genome:
- Valine/isoleucine biosynthesis, pyruvate => valine / 2-oxobutanoate => isoleucine (M00019)
- Cysteine biosynthesis, serine => cysteine (M00021)
- Shikimate pathway, phosphoenolpyruvate + erythrose-4P => chorismate (M00022)
- Tryptophan biosynthesis, chorismate => tryptophan (M00023)
- Histidine biosynthesis, PRPP => histidine (M00026)
- Glyoxylate cycle (M00012)
- Leucine biosynthesis, 2-oxoisovalerate => 2-oxoisocaproate (M00432)
- dTDP-L-Rha biosynthesis, Glc-1P => dTDP-L-Rha (M00793)
